One subsystem of AGORA2 Staphylococcus aureus M1109, a genome-scale metabolic model of Staphylococcus aureus M1109, version 2.01: 5 reactions and 4 genes.

1. Propanoate:CoA ligase (AMP-forming) irreversible
   ATP + H+ + Propionate => Propinol adenylate + Diphosphate  (cytosol)
   Genes: WW5_RS07485

2. Propinol Adenylate:Coa Ligase (AMP-Forming) Ec:6.2.1.17 Ec:6.2.1.1
   Propinol adenylate + CoA <=> AMP + H+ + Propanoyl-CoA  (cytosol)
   Genes: WW5_RS07485
   MetaNetX MNXR5630

3. ATP:(R)-Glycerate 3-Phosphotransferase Ec:2.7.1.31
   ATP + D-glycerate => 3-Phospho-D-glycerate + ADP + H+  (cytosol)
   Genes: WW5_RS11200 or WW5_RS16150
   MetaNetX MNXR2756

4. Isocitrate:NADP+ Oxidoreductase (Decarboxylating) Ec:1.1.1.42
   Isocitrate + NADP+ <=> oxalatosuccinate(3-) + H+ + NADPH  (cytosol)
   Genes: WW5_RS07295
   KEGG R01899; MetaNetX MNXR105340

5. Oxalosuccinate:NADP+ Oxidoreductase (Decarboxylating) Ec:1.1.1.42
   oxalatosuccinate(3-) + H+ => 2-Oxoglutarate + CO2  (cytosol)
   Genes: WW5_RS07295
   KEGG R00268; MetaNetX MNXR105305

Genes: WW5_RS07295, WW5_RS07485, WW5_RS11200, WW5_RS16150

Subsystem: Unassigned